One subsystem of bin50_IDBA_re-assembly_contigs.fa_assembly.RAST.mdl (vicru93/Community-scale-metabolic-modelling-in-AD), a genome-scale metabolic model of an organism or community that the file does not name: 9 reactions and 20 genes.
The model file names no subsystems; reactions are grouped by the subsystem or pathway that their identifiers have in BiGG, VMH, KEGG or MetaCyc, so a group may be only a fragment of its pathway.

1. UDP-glucose:NAD+ 6-oxidoreductase, EC 1.1.1.22
   H2O + 2 NAD + UDP-glucose <-> 2 NADH + 3 H+ + UDPglucuronate  (cytosol)
   Genes: bin50_IDBA_re-assembly_contigs.fa_assembly.RAST.CDS.22_mRNA and bin50_IDBA_re-assembly_contigs.fa_assembly.RAST.CDS.1536_mRNA and bin50_IDBA_re-assembly_contigs.fa_assembly.RAST.CDS.22 and bin50_IDBA_re-assembly_contigs.fa_assembly.RAST.CDS.1536

2. ATP:D-ribulose 5-phosphotransferase, EC 2.7.1.47, 2.7.1.16
   ATP + D-Ribulose -> ADP + H+ + D-Ribulose5-phosphate  (cytosol)
   Genes: bin50_IDBA_re-assembly_contigs.fa_assembly.RAST.CDS.99 and bin50_IDBA_re-assembly_contigs.fa_assembly.RAST.CDS.99_mRNA

3. D-xylose aldose-ketose-isomerase, EC 5.3.1.5
   Xylose <-> D-Lyxulose  (cytosol)
   Genes: bin50_IDBA_re-assembly_contigs.fa_assembly.RAST.CDS.1553 and bin50_IDBA_re-assembly_contigs.fa_assembly.RAST.CDS.315

4. ATP:D-xylulose 5-phosphotransferase, EC 2.7.1.17
   ATP + D-Lyxulose -> ADP + H+ + D-Xylulose5-phosphate  (cytosol)
   Genes: bin50_IDBA_re-assembly_contigs.fa_assembly.RAST.CDS.314_mRNA and bin50_IDBA_re-assembly_contigs.fa_assembly.RAST.CDS.314

5. L-ribulose-5-phosphate 4-epimerase, EC 5.1.3.4
   L-ribulose-5-phosphate <-> D-Xylulose5-phosphate  (cytosol)
   Genes: bin50_IDBA_re-assembly_contigs.fa_assembly.RAST.CDS.100 and bin50_IDBA_re-assembly_contigs.fa_assembly.RAST.CDS.100_mRNA

6. L-Arabitol:NADP+ 1-oxidoreductase, EC 1.1.1.21
   NADP + L-Lyxitol <-> NADPH + H+ + L-Arabinose  (cytosol)
   Genes: bin50_IDBA_re-assembly_contigs.fa_assembly.RAST.CDS.782 and bin50_IDBA_re-assembly_contigs.fa_assembly.RAST.CDS.782_mRNA

7. L-Arabinose aldose-ketose-isomerase, EC 5.3.1.4
   L-Arabinose <-> L-Ribulose  (cytosol)
   Genes: bin50_IDBA_re-assembly_contigs.fa_assembly.RAST.CDS.1596 and bin50_IDBA_re-assembly_contigs.fa_assembly.RAST.CDS.101 and bin50_IDBA_re-assembly_contigs.fa_assembly.RAST.CDS.1596_mRNA and bin50_IDBA_re-assembly_contigs.fa_assembly.RAST.CDS.101_mRNA

8. ATP:L-ribulose 5-phosphotransferase, EC 2.7.1.16
   ATP + L-Ribulose -> ADP + H+ + L-ribulose-5-phosphate  (cytosol)
   Genes: bin50_IDBA_re-assembly_contigs.fa_assembly.RAST.CDS.99 and bin50_IDBA_re-assembly_contigs.fa_assembly.RAST.CDS.99_mRNA

9. D-mannonate hydro-lyase, EC 4.2.1.8
   D-Mannonate -> H2O + 2-keto-3-deoxygluconate  (cytosol)
   Genes: bin50_IDBA_re-assembly_contigs.fa_assembly.RAST.CDS.725_mRNA and bin50_IDBA_re-assembly_contigs.fa_assembly.RAST.CDS.725

Genes: bin50_IDBA_re-assembly_contigs.fa_assembly.RAST.CDS.22_mRNA, bin50_IDBA_re-assembly_contigs.fa_assembly.RAST.CDS.1536_mRNA, bin50_IDBA_re-assembly_contigs.fa_assembly.RAST.CDS.22, bin50_IDBA_re-assembly_contigs.fa_assembly.RAST.CDS.1536, bin50_IDBA_re-assembly_contigs.fa_assembly.RAST.CDS.314_mRNA, bin50_IDBA_re-assembly_contigs.fa_assembly.RAST.CDS.314, bin50_IDBA_re-assembly_contigs.fa_assembly.RAST.CDS.100, bin50_IDBA_re-assembly_contigs.fa_assembly.RAST.CDS.100_mRNA, bin50_IDBA_re-assembly_contigs.fa_assembly.RAST.CDS.99, bin50_IDBA_re-assembly_contigs.fa_assembly.RAST.CDS.99_mRNA, bin50_IDBA_re-assembly_contigs.fa_assembly.RAST.CDS.1596, bin50_IDBA_re-assembly_contigs.fa_assembly.RAST.CDS.101, bin50_IDBA_re-assembly_contigs.fa_assembly.RAST.CDS.1596_mRNA, bin50_IDBA_re-assembly_contigs.fa_assembly.RAST.CDS.101_mRNA, bin50_IDBA_re-assembly_contigs.fa_assembly.RAST.CDS.1553, bin50_IDBA_re-assembly_contigs.fa_assembly.RAST.CDS.315, bin50_IDBA_re-assembly_contigs.fa_assembly.RAST.CDS.782, bin50_IDBA_re-assembly_contigs.fa_assembly.RAST.CDS.782_mRNA, bin50_IDBA_re-assembly_contigs.fa_assembly.RAST.CDS.725_mRNA, bin50_IDBA_re-assembly_contigs.fa_assembly.RAST.CDS.725

Subsystem: Pentose and glucuronate interconversions